Glycolysis / Gluconeogenesis in Carnobacterium maltaromaticum
Subsystem of Carnobacterium_maltaromaticum_S41_bc36_testmultiplegenomes (TheMEMOLab/SalmonMicrobialGenomeAtlas_SMGA), a genome-scale metabolic model of Carnobacterium maltaromaticum. It holds 15 reactions and 64 genes.
The model file names no subsystems; reactions are grouped by the subsystem or pathway that their identifiers have in BiGG, VMH, KEGG or MetaCyc, so a group may be only a fragment of its pathway.

1. 2 phospho D glycerate hydro lyase phosphoenolpyruvate forming (R_rxn00459), EC 4.2.1.11
   D-Glycerate 2-phosphate <-> H2O + Phosphoenolpyruvate  (cytosol)
   Genes: Carnobacterium_maltaromaticum_S41_bc36__testmultiplegenomes.RAST.CDS.2892

2. ATP pyruvate 2 O phosphotransferase (R_rxn00148), EC 2.7.1.40
   ADP + H+ + Phosphoenolpyruvate -> ATP + Pyruvate  (cytosol)
   Genes: Carnobacterium_maltaromaticum_S41_bc36__testmultiplegenomes.RAST.CDS.1745 or Carnobacterium_maltaromaticum_S41_bc36__testmultiplegenomes.RAST.CDS.1746

3. pyruvate thiamin diphosphate acetaldehydetransferase decarboxylating (R_rxn00011), EC 1.2.4.1, 2.2.1.6, 4.1.1.1
   H+ + Thiamine diphosphate + Pyruvate -> Hydroxy ethyl Thiamin diphosphate + CO2  (cytosol)
   Genes: (Carnobacterium_maltaromaticum_S41_bc36__testmultiplegenomes.RAST.CDS.1392 or Carnobacterium_maltaromaticum_S41_bc36__testmultiplegenomes.RAST.CDS.1393) or ((Carnobacterium_maltaromaticum_S41_bc36__testmultiplegenomes.RAST.CDS.4161 or Carnobacterium_maltaromaticum_S41_bc36__testmultiplegenomes.RAST.CDS.4162) and Carnobacterium_maltaromaticum_S41_bc36__testmultiplegenomes.RAST.CDS.4160) or Carnobacterium_maltaromaticum_S41_bc36__testmultiplegenomes.RAST.CDS.580 or ((Carnobacterium_maltaromaticum_S41_bc36__testmultiplegenomes.RAST.CDS.1571 or Carnobacterium_maltaromaticum_S41_bc36__testmultiplegenomes.RAST.CDS.1570) and Carnobacterium_maltaromaticum_S41_bc36__testmultiplegenomes.RAST.CDS.1572)

4. R00755 (R_rxn00544), EC 4.1.1.1
   Hydroxy ethyl Thiamin diphosphate -> Thiamine diphosphate + Acetaldehyde  (cytosol)
   Genes: Carnobacterium_maltaromaticum_S41_bc36__testmultiplegenomes.RAST.CDS.580

5. ethanol NAD plus oxidoreductase (R_rxn00543), EC 1.1.1.1, 1.1.1.71
   NAD+ + Ethanol <-> H+ + NADH + Acetaldehyde  (cytosol)
   Genes: Carnobacterium_maltaromaticum_S41_bc36__testmultiplegenomes.RAST.CDS.512 or Carnobacterium_maltaromaticum_S41_bc36__testmultiplegenomes.RAST.CDS.2372 or Carnobacterium_maltaromaticum_S41_bc36__testmultiplegenomes.RAST.CDS.2371 or Carnobacterium_maltaromaticum_S41_bc36__testmultiplegenomes.RAST.CDS.1723 or Carnobacterium_maltaromaticum_S41_bc36__testmultiplegenomes.RAST.CDS.161 or Carnobacterium_maltaromaticum_S41_bc36__testmultiplegenomes.RAST.CDS.611

6. R03270 (R_rxn02342), EC 1.2.4.1
   Hydroxy ethyl Thiamin diphosphate + Lipoamide -> Thiamine diphosphate + S-Acetyldihydrolipoamide  (cytosol)
   Genes: (Carnobacterium_maltaromaticum_S41_bc36__testmultiplegenomes.RAST.CDS.1571 or Carnobacterium_maltaromaticum_S41_bc36__testmultiplegenomes.RAST.CDS.1570) and Carnobacterium_maltaromaticum_S41_bc36__testmultiplegenomes.RAST.CDS.1572

7. acetyl CoA enzyme N6 dihydrolipoyllysine S acetyltransferase (R_rxn01871), EC 2.3.1.12
   CoA + S-Acetyldihydrolipoamide -> Acetyl-CoA + Dihydrolipoamide  (cytosol)
   Genes: Carnobacterium_maltaromaticum_S41_bc36__testmultiplegenomes.RAST.CDS.1573 or Carnobacterium_maltaromaticum_S41_bc36__testmultiplegenomes.RAST.CDS.1575 or Carnobacterium_maltaromaticum_S41_bc36__testmultiplegenomes.RAST.CDS.1576 or Carnobacterium_maltaromaticum_S41_bc36__testmultiplegenomes.RAST.CDS.1574

8. S Lactate NAD plus oxidoreductase (R_rxn00499), EC 1.1.1.27
   NAD+ + L-Lactate <-> H+ + Pyruvate + NADH  (cytosol)
   Genes: Carnobacterium_maltaromaticum_S41_bc36__testmultiplegenomes.RAST.CDS.734 or Carnobacterium_maltaromaticum_S41_bc36__testmultiplegenomes.RAST.CDS.1578 or Carnobacterium_maltaromaticum_S41_bc36__testmultiplegenomes.RAST.CDS.735 or Carnobacterium_maltaromaticum_S41_bc36__testmultiplegenomes.RAST.CDS.918 or Carnobacterium_maltaromaticum_S41_bc36__testmultiplegenomes.RAST.CDS.549 or Carnobacterium_maltaromaticum_S41_bc36__testmultiplegenomes.RAST.CDS.1579

9. D glyceraldehyde 3 phosphate aldose ketose isomerase (R_rxn00747), EC 5.3.1.1
   Glyceraldehyde 3-phosphate <-> Dihydroxyacetone phosphate  (cytosol)
   Genes: Carnobacterium_maltaromaticum_S41_bc36__testmultiplegenomes.RAST.CDS.2895 or Carnobacterium_maltaromaticum_S41_bc36__testmultiplegenomes.RAST.CDS.2894

10. D glyceraldehyde 3 phosphate NAD plus oxidoreductase phosphorylating (R_rxn00781), EC 1.2.1.12, 1.2.1.59
   Phosphate + NAD+ + Glyceraldehyde 3-phosphate <-> H+ + NADH + 3-Phospho-D-glyceroyl phosphate  (cytosol)
   Genes: Carnobacterium_maltaromaticum_S41_bc36__testmultiplegenomes.RAST.CDS.2898

11. ATP 3 phospho D glycerate 1 phosphotransferase (R_rxn01100), EC 2.7.2.3
   ATP + 3-Phospho-D-glycerate <-> ADP + 3-Phospho-D-glyceroyl phosphate  (cytosol)
   Genes: Carnobacterium_maltaromaticum_S41_bc36__testmultiplegenomes.RAST.CDS.2897 or Carnobacterium_maltaromaticum_S41_bc36__testmultiplegenomes.RAST.CDS.2896

12. 2 Phospho D glycerate 2 3 phosphomutase (R_rxn01106), EC 5.4.2.1, 5.4.2.11, 5.4.2.12
   D-Glycerate 2-phosphate <-> 3-Phospho-D-glycerate  (cytosol)
   Genes: Carnobacterium_maltaromaticum_S41_bc36__testmultiplegenomes.RAST.CDS.3304 or Carnobacterium_maltaromaticum_S41_bc36__testmultiplegenomes.RAST.CDS.2893

13. Arbutin 6 phosphate glucohydrolase (R_rxn03481), EC 3.2.1.86
   H2O + Arbutin 6-phosphate -> Beta D glucose 6 phosphate + Hydroquinone  (cytosol)
   Genes: Carnobacterium_maltaromaticum_S41_bc36__testmultiplegenomes.RAST.CDS.3402 or Carnobacterium_maltaromaticum_S41_bc36__testmultiplegenomes.RAST.CDS.1148 or Carnobacterium_maltaromaticum_S41_bc36__testmultiplegenomes.RAST.CDS.2733 or Carnobacterium_maltaromaticum_S41_bc36__testmultiplegenomes.RAST.CDS.2562 or Carnobacterium_maltaromaticum_S41_bc36__testmultiplegenomes.RAST.CDS.3533 or Carnobacterium_maltaromaticum_S41_bc36__testmultiplegenomes.RAST.CDS.733 or Carnobacterium_maltaromaticum_S41_bc36__testmultiplegenomes.RAST.CDS.214 or Carnobacterium_maltaromaticum_S41_bc36__testmultiplegenomes.RAST.CDS.1087 or Carnobacterium_maltaromaticum_S41_bc36__testmultiplegenomes.RAST.CDS.732 or Carnobacterium_maltaromaticum_S41_bc36__testmultiplegenomes.RAST.CDS.649 or Carnobacterium_maltaromaticum_S41_bc36__testmultiplegenomes.RAST.CDS.858 or Carnobacterium_maltaromaticum_S41_bc36__testmultiplegenomes.RAST.CDS.3739 or Carnobacterium_maltaromaticum_S41_bc36__testmultiplegenomes.RAST.CDS.3378 or Carnobacterium_maltaromaticum_S41_bc36__testmultiplegenomes.RAST.CDS.2563 or Carnobacterium_maltaromaticum_S41_bc36__testmultiplegenomes.RAST.CDS.260 or Carnobacterium_maltaromaticum_S41_bc36__testmultiplegenomes.RAST.CDS.3273 or Carnobacterium_maltaromaticum_S41_bc36__testmultiplegenomes.RAST.CDS.143 or Carnobacterium_maltaromaticum_S41_bc36__testmultiplegenomes.RAST.CDS.261 or Carnobacterium_maltaromaticum_S41_bc36__testmultiplegenomes.RAST.CDS.3534 or Carnobacterium_maltaromaticum_S41_bc36__testmultiplegenomes.RAST.CDS.4028 or Carnobacterium_maltaromaticum_S41_bc36__testmultiplegenomes.RAST.CDS.3737 or Carnobacterium_maltaromaticum_S41_bc36__testmultiplegenomes.RAST.CDS.3403 or Carnobacterium_maltaromaticum_S41_bc36__testmultiplegenomes.RAST.CDS.1032 or Carnobacterium_maltaromaticum_S41_bc36__testmultiplegenomes.RAST.CDS.155 or Carnobacterium_maltaromaticum_S41_bc36__testmultiplegenomes.RAST.CDS.3738 or Carnobacterium_maltaromaticum_S41_bc36__testmultiplegenomes.RAST.CDS.3532

14. beta D Glucose 6 phosphate ketol isomerase (R_rxn02380), EC 5.3.1.9
   Beta D glucose 6 phosphate <-> D-Fructose 6-phosphate  (cytosol)
   Genes: Carnobacterium_maltaromaticum_S41_bc36__testmultiplegenomes.RAST.CDS.1209 or Carnobacterium_maltaromaticum_S41_bc36__testmultiplegenomes.RAST.CDS.1207 or Carnobacterium_maltaromaticum_S41_bc36__testmultiplegenomes.RAST.CDS.1208

15. Salicin 6 phosphate glucohydrolase (R_rxn03482), EC 3.2.1.86
   H2O + salc6p -> Beta D glucose 6 phosphate + 2 Hydroxymethyl phenol  (cytosol)
   Genes: Carnobacterium_maltaromaticum_S41_bc36__testmultiplegenomes.RAST.CDS.732 or Carnobacterium_maltaromaticum_S41_bc36__testmultiplegenomes.RAST.CDS.858 or Carnobacterium_maltaromaticum_S41_bc36__testmultiplegenomes.RAST.CDS.649 or Carnobacterium_maltaromaticum_S41_bc36__testmultiplegenomes.RAST.CDS.733 or Carnobacterium_maltaromaticum_S41_bc36__testmultiplegenomes.RAST.CDS.3533 or Carnobacterium_maltaromaticum_S41_bc36__testmultiplegenomes.RAST.CDS.214 or Carnobacterium_maltaromaticum_S41_bc36__testmultiplegenomes.RAST.CDS.1087 or Carnobacterium_maltaromaticum_S41_bc36__testmultiplegenomes.RAST.CDS.2562 or Carnobacterium_maltaromaticum_S41_bc36__testmultiplegenomes.RAST.CDS.3402 or Carnobacterium_maltaromaticum_S41_bc36__testmultiplegenomes.RAST.CDS.1148 or Carnobacterium_maltaromaticum_S41_bc36__testmultiplegenomes.RAST.CDS.2733 or Carnobacterium_maltaromaticum_S41_bc36__testmultiplegenomes.RAST.CDS.3532 or Carnobacterium_maltaromaticum_S41_bc36__testmultiplegenomes.RAST.CDS.3738 or Carnobacterium_maltaromaticum_S41_bc36__testmultiplegenomes.RAST.CDS.4028 or Carnobacterium_maltaromaticum_S41_bc36__testmultiplegenomes.RAST.CDS.3737 or Carnobacterium_maltaromaticum_S41_bc36__testmultiplegenomes.RAST.CDS.3534 or Carnobacterium_maltaromaticum_S41_bc36__testmultiplegenomes.RAST.CDS.155 or Carnobacterium_maltaromaticum_S41_bc36__testmultiplegenomes.RAST.CDS.1032 or Carnobacterium_maltaromaticum_S41_bc36__testmultiplegenomes.RAST.CDS.3403 or Carnobacterium_maltaromaticum_S41_bc36__testmultiplegenomes.RAST.CDS.260 or Carnobacterium_maltaromaticum_S41_bc36__testmultiplegenomes.RAST.CDS.3273 or Carnobacterium_maltaromaticum_S41_bc36__testmultiplegenomes.RAST.CDS.261 or Carnobacterium_maltaromaticum_S41_bc36__testmultiplegenomes.RAST.CDS.143 or Carnobacterium_maltaromaticum_S41_bc36__testmultiplegenomes.RAST.CDS.3739 or Carnobacterium_maltaromaticum_S41_bc36__testmultiplegenomes.RAST.CDS.2563 or Carnobacterium_maltaromaticum_S41_bc36__testmultiplegenomes.RAST.CDS.3378

Genes: Carnobacterium_maltaromaticum_S41_bc36__testmultiplegenomes.RAST.CDS.1392, Carnobacterium_maltaromaticum_S41_bc36__testmultiplegenomes.RAST.CDS.1393, Carnobacterium_maltaromaticum_S41_bc36__testmultiplegenomes.RAST.CDS.4161, Carnobacterium_maltaromaticum_S41_bc36__testmultiplegenomes.RAST.CDS.4162, Carnobacterium_maltaromaticum_S41_bc36__testmultiplegenomes.RAST.CDS.4160, Carnobacterium_maltaromaticum_S41_bc36__testmultiplegenomes.RAST.CDS.580, Carnobacterium_maltaromaticum_S41_bc36__testmultiplegenomes.RAST.CDS.1571, Carnobacterium_maltaromaticum_S41_bc36__testmultiplegenomes.RAST.CDS.1570, Carnobacterium_maltaromaticum_S41_bc36__testmultiplegenomes.RAST.CDS.1572, Carnobacterium_maltaromaticum_S41_bc36__testmultiplegenomes.RAST.CDS.1745, Carnobacterium_maltaromaticum_S41_bc36__testmultiplegenomes.RAST.CDS.1746, Carnobacterium_maltaromaticum_S41_bc36__testmultiplegenomes.RAST.CDS.2892, Carnobacterium_maltaromaticum_S41_bc36__testmultiplegenomes.RAST.CDS.734, Carnobacterium_maltaromaticum_S41_bc36__testmultiplegenomes.RAST.CDS.1578, Carnobacterium_maltaromaticum_S41_bc36__testmultiplegenomes.RAST.CDS.735, Carnobacterium_maltaromaticum_S41_bc36__testmultiplegenomes.RAST.CDS.918, Carnobacterium_maltaromaticum_S41_bc36__testmultiplegenomes.RAST.CDS.549, Carnobacterium_maltaromaticum_S41_bc36__testmultiplegenomes.RAST.CDS.1579, Carnobacterium_maltaromaticum_S41_bc36__testmultiplegenomes.RAST.CDS.512, Carnobacterium_maltaromaticum_S41_bc36__testmultiplegenomes.RAST.CDS.2372, Carnobacterium_maltaromaticum_S41_bc36__testmultiplegenomes.RAST.CDS.2371, Carnobacterium_maltaromaticum_S41_bc36__testmultiplegenomes.RAST.CDS.1723, Carnobacterium_maltaromaticum_S41_bc36__testmultiplegenomes.RAST.CDS.161, Carnobacterium_maltaromaticum_S41_bc36__testmultiplegenomes.RAST.CDS.611, Carnobacterium_maltaromaticum_S41_bc36__testmultiplegenomes.RAST.CDS.2895, Carnobacterium_maltaromaticum_S41_bc36__testmultiplegenomes.RAST.CDS.2894, Carnobacterium_maltaromaticum_S41_bc36__testmultiplegenomes.RAST.CDS.2898, Carnobacterium_maltaromaticum_S41_bc36__testmultiplegenomes.RAST.CDS.2897, Carnobacterium_maltaromaticum_S41_bc36__testmultiplegenomes.RAST.CDS.2896, Carnobacterium_maltaromaticum_S41_bc36__testmultiplegenomes.RAST.CDS.3304, Carnobacterium_maltaromaticum_S41_bc36__testmultiplegenomes.RAST.CDS.2893, Carnobacterium_maltaromaticum_S41_bc36__testmultiplegenomes.RAST.CDS.1573, Carnobacterium_maltaromaticum_S41_bc36__testmultiplegenomes.RAST.CDS.1575, Carnobacterium_maltaromaticum_S41_bc36__testmultiplegenomes.RAST.CDS.1576, Carnobacterium_maltaromaticum_S41_bc36__testmultiplegenomes.RAST.CDS.1574, Carnobacterium_maltaromaticum_S41_bc36__testmultiplegenomes.RAST.CDS.1209, Carnobacterium_maltaromaticum_S41_bc36__testmultiplegenomes.RAST.CDS.1207, Carnobacterium_maltaromaticum_S41_bc36__testmultiplegenomes.RAST.CDS.1208, Carnobacterium_maltaromaticum_S41_bc36__testmultiplegenomes.RAST.CDS.3402, Carnobacterium_maltaromaticum_S41_bc36__testmultiplegenomes.RAST.CDS.1148, Carnobacterium_maltaromaticum_S41_bc36__testmultiplegenomes.RAST.CDS.2733, Carnobacterium_maltaromaticum_S41_bc36__testmultiplegenomes.RAST.CDS.2562, Carnobacterium_maltaromaticum_S41_bc36__testmultiplegenomes.RAST.CDS.3533, Carnobacterium_maltaromaticum_S41_bc36__testmultiplegenomes.RAST.CDS.733, Carnobacterium_maltaromaticum_S41_bc36__testmultiplegenomes.RAST.CDS.214, Carnobacterium_maltaromaticum_S41_bc36__testmultiplegenomes.RAST.CDS.1087, Carnobacterium_maltaromaticum_S41_bc36__testmultiplegenomes.RAST.CDS.732, Carnobacterium_maltaromaticum_S41_bc36__testmultiplegenomes.RAST.CDS.649, Carnobacterium_maltaromaticum_S41_bc36__testmultiplegenomes.RAST.CDS.858, Carnobacterium_maltaromaticum_S41_bc36__testmultiplegenomes.RAST.CDS.3739, Carnobacterium_maltaromaticum_S41_bc36__testmultiplegenomes.RAST.CDS.3378, Carnobacterium_maltaromaticum_S41_bc36__testmultiplegenomes.RAST.CDS.2563, Carnobacterium_maltaromaticum_S41_bc36__testmultiplegenomes.RAST.CDS.260, Carnobacterium_maltaromaticum_S41_bc36__testmultiplegenomes.RAST.CDS.3273, Carnobacterium_maltaromaticum_S41_bc36__testmultiplegenomes.RAST.CDS.143, Carnobacterium_maltaromaticum_S41_bc36__testmultiplegenomes.RAST.CDS.261, Carnobacterium_maltaromaticum_S41_bc36__testmultiplegenomes.RAST.CDS.3534, Carnobacterium_maltaromaticum_S41_bc36__testmultiplegenomes.RAST.CDS.4028, Carnobacterium_maltaromaticum_S41_bc36__testmultiplegenomes.RAST.CDS.3737, Carnobacterium_maltaromaticum_S41_bc36__testmultiplegenomes.RAST.CDS.3403, Carnobacterium_maltaromaticum_S41_bc36__testmultiplegenomes.RAST.CDS.1032, Carnobacterium_maltaromaticum_S41_bc36__testmultiplegenomes.RAST.CDS.155, Carnobacterium_maltaromaticum_S41_bc36__testmultiplegenomes.RAST.CDS.3738, Carnobacterium_maltaromaticum_S41_bc36__testmultiplegenomes.RAST.CDS.3532